Reactions with no subsystem in an organism or community that the file does not name
Subsystem of DvH_v4.1 (marichards/Dvh_Model), a genome-scale metabolic model of an organism or community that the file does not name. It holds 47 reactions and 78 genes.

reaction | equation | compartment | EC | gene rule | PMID
3-Phosphoserine:2-oxoglutarate aminotransferase | 2-Oxoglutarate + phosphoserine ⇌ 3-Phosphonooxypyruvate + L-Glutamate | cytosol | 2.6.1.52 | 209431 | -
bio_DvH_5gam | 0.000223 Pyridoxal phosphate + 0.1759 L-Phenylalanine + 0.007106 Fe2+ + 0.003158 Cu2+ + 0.2411 L-Asparagine + 0.000223 Tetrahydrofolate + 0.01945 kdo2-lipid iva + 5.5e-05 Bactoprenyl diphosphate + 0.2632 L-Glutamine + 0.05684 L-Tryptophan + 0.011843 NH3 + 0.3432 L-Lysine + 0.4505 L-Leucine + 0.0196 TTP + 0.2411 L-Aspartate + 0.09474 L-Histidine + 0.2211 L-Proline + 0.6126 Glycine + 0.2537 L-Threonine + 0.003158 Zn2+ + 0.1776 K+ + 0.1335 CTP + 0.5137 L-Alanine + 0.013263 Peptidoglycan polymer (n subunits) + 0.2158 L-Serine + 0.003158 Molybdate + 0.1537 L-Methionine + 0.003948 Sulfate + 5.17483 ATP + 0.007895 Mg + 0.003158 Co2+ + 0.0336 dGTP + 0.000576 CoA + 0.000447 NADP + 0.000223 TPP + 0.063814 phosphatidylethanolamine dihexadecanoyl + 0.2632 L-Glutamate + 0.0336 dCTP + 0.003158 Mn2+ + 0.000223 5-10-Methylenetetrahydrofolate + 0.09158 L-Cysteine + 0.0196 dATP + 0.2958 L-Arginine + 0.004737 Cl- + 0.007106 fe3 + 0.000223 Riboflavin + 0.1441 UTP + 0.2905 L-Isoleucine + 0.000223 S-Adenosyl-L-methionine + 0.1379 L-Tyrosine + 0.004737 Ca2+ + 0.075214 phosphatidylethanolamine dihexadec-9enoyl + 0.000223 FAD + 0.001831 NAD + 0.4232 L-Valine + 0.000223 10-Formyltetrahydrofolate + 0.2151 GTP → 4.99605 Phosphate + 5 H+ + 0.345 H2O + 0.773925 PPi + 5 ADP + 0.013263 Peptidoglycan polymer (n-1 subunits) | cytosol | - | - | -
L-O-Phosphoserine phosphohydrolase | H2O + phosphoserine ⇌ Phosphate + H+ + L-Serine | cytosol | 3.1.3.3 | - | -
5,6,7,8-Tetrahydrofolate:NADP+ oxidoreductase | Tetrahydrofolate + NADP ⇌ NADPH + H+ + Dihydrofolate | cytosol | 1.5.1.3 | - | -
ATP:L-homoserine O-phosphotransferase | L-Homoserine + ATP ⇌ O-Phospho-L-homoserine + ADP | cytosol | 2.7.1.39 | - | -
Niacin transport | Niacin [extracellular space] → Niacin [cytosol] | several | - | - | -
Formate Transport | H+ [extracellular space] + Formate [extracellular space] ⇌ H+ [cytosol] + Formate [cytosol] | several | - | - | -
sulfate transport in via proton symport | 2 H+ [extracellular space] + Sulfate [extracellular space] ⇌ 2 H+ [cytosol] + Sulfate [cytosol] | several | 2.A.53.-.- | - | -
(3R)-3-Hydroxydecanoyl-[acyl-carrier protein] hydro-lyase | (R)-3-Hydroxydecanoyl-[acyl-carrier protein] → H2O + cis-dec-3-enoyl-[acyl-carrier protein] | cytosol | 4.2.1.60 | 207856 | -
3-oxoacyl-[acyl-carrier-protein] synthase (n-C12:1) | H+ + Malonyl-acyl-carrierprotein- + cis-dec-3-enoyl-[acyl-carrier protein] ⇌ ACP + CO2 + 3-oxo-cis-dodec-5-enoyl-[acyl-carrier protein] | cytosol | 2.3.1.41 | 206643 and 206646 and 208060 | -
oxoacyl-[acyl-carrier-protein] reductase (n-C12:1) | NADPH + H+ + 3-oxo-cis-dodec-5-enoyl-[acyl-carrier protein] → NADP + (R)-3-hydroxy-cis-dodec-5-enoyl-[acyl-carrier protein] | cytosol | 1.1.1.100 | (206645) or (208656) | -
3-hydroxyacyl-[acyl-carrier-protein] dehydratase (n-C12:1) | (R)-3-hydroxy-cis-dodec-5-enoyl-[acyl-carrier protein] → H2O + trans-3-cis-5-dodecenoyl-[acyl-carrier protein] | cytosol | 4.2.1.61 | 207856 | -
enoyl-[acyl-carrier-protein] reductase (NADPH) (n-C12:1) | NADPH + H+ + trans-3-cis-5-dodecenoyl-[acyl-carrier protein] → NADP + cis-dodec-5-enoyl-[acyl-carrier protein] | cytosol | 1.3.1.10 | 206221 | -
3-oxoacyl-[acyl-carrier-protein] synthase (n-C14:1) | H+ + Malonyl-acyl-carrierprotein- + cis-dodec-5-enoyl-[acyl-carrier protein] → ACP + CO2 + 3-oxo-cis-myristol-7-eoyl-[acyl-carrier protein] | cytosol | 2.3.1.41 | 206643 and 206646 and 208060 | -
3-oxoacyl-[acyl-carrier-protein] reductase (n-C14:1) | NADPH + H+ + 3-oxo-cis-myristol-7-eoyl-[acyl-carrier protein] → NADP + (R)-3-hydroxy-cis-myristol-7-eoyl-[acyl-carrier protein] | cytosol | 1.1.1.100 | (208656) or (208058) or (208656) | -
3-hydroxyacyl-[acyl-carrier-protein] dehydratase (n-C14:1) | (R)-3-hydroxy-cis-myristol-7-eoyl-[acyl-carrier protein] → H2O + trans-3-cis-7-myristoleoyl-[acyl-carrier protein] | cytosol | 4.2.1.61 | 207856 | -
enoyl-[acyl-carrier-protein] reductase (NADPH) (n-C14:1) | NADPH + H+ + trans-3-cis-7-myristoleoyl-[acyl-carrier protein] → Tetradecenoyl-ACP + NADP | cytosol | 1.3.1.10 | 206221 | -
3-oxoacyl-[acyl-carrier-protein] synthase (n-C16:1) | H+ + Tetradecenoyl-ACP + Malonyl-acyl-carrierprotein- → ACP + CO2 + 3-oxo-cis-palm-9-eoyl-[acyl-carrier protein] | cytosol | 2.3.1.41 | 206643 and 206646 and 208060 | -
3-oxoacyl-[acyl-carrier-protein] reductase (n-C16:1) | NADPH + H+ + 3-oxo-cis-palm-9-eoyl-[acyl-carrier protein] → NADP + (R)-3-hydroxy-cis-palm-9-eoyl-[acyl-carrier protein] | cytosol | 1.1.1.100 | (208656) or (208058) or (208656) | -
3-hydroxyacyl-[acyl-carrier-protein] dehydratase (n-C16:1) | (R)-3-hydroxy-cis-palm-9-eoyl-[acyl-carrier protein] → H2O + trans-3-cis-9-palmitoleoyl-[acyl-carrier protein] | cytosol | 4.2.1.61 | 207856 | -
enoyl-[acyl-carrier-protein] reductase (NADPH) (n-C16:1) | NADPH + H+ + trans-3-cis-9-palmitoleoyl-[acyl-carrier protein] → NADP + Hexadecenoyl-ACP | cytosol | 1.3.1.10 | 206221 | -
3-oxoacyl-[acyl-carrier-protein] synthase (n-C18:1) | H+ + Malonyl-acyl-carrierprotein- + Hexadecenoyl-ACP → ACP + CO2 + 3-oxo-cis-vacc-11-enoyl-[acyl-carrier protein] | cytosol | 2.3.1.41 | 206643 and 206646 and 208060 | -
3-oxoacyl-[acyl-carrier-protein] reductase (n-C18:1) | NADPH + H+ + 3-oxo-cis-vacc-11-enoyl-[acyl-carrier protein] → NADP + (R)-3-hydroxy-cis-vacc-11-enoyl-[acyl-carrier protein] | cytosol | 1.1.1.100 | (208656) or (208058) or (208656) | -
3-hydroxyacyl-[acyl-carrier-protein] dehydratase (n-C18:1) | (R)-3-hydroxy-cis-vacc-11-enoyl-[acyl-carrier protein] → H2O + trans-3-cis-11-vacceoyl-[acyl-carrier protein] | cytosol | 4.2.1.61 | 207856 | -
enoyl-[acyl-carrier-protein] reductase (NADPH) (n-C18:1) | NADPH + H+ + trans-3-cis-11-vacceoyl-[acyl-carrier protein] → Octadecenoyl-ACP + NADP | cytosol | 1.3.1.10 | 206221 | -
Sodium-alaninie symporter | L-Alanine [cytosol] + Na+ [cytosol] ⇌ Na+ [extracellular space] + L-Alanine [extracellular space] | several | - | 206150 | -
ethanol reversible transport | Ethanol [cytosol] ⇌ Ethanol [extracellular space] | several | - | - | -
Cysteine uptake | H2O [cytosol] + ATP [cytosol] + L-Cysteine [extracellular space] → Phosphate [cytosol] + H+ [cytosol] + ADP [cytosol] + L-Cysteine [cytosol] | several | 3.6.3.21 | - | -
O-Succinyl-L-homoserine succinate-lyase (adding cysteine) | H+ + Succinate + Cystathionine ⇌ L-Cysteine + O-Succinyl-L-homoserine | cytosol | 2.5.1.48 | - | -
Pyruvate transport via proton symport | H+ [extracellular space] + Pyruvate [extracellular space] ⇌ H+ [cytosol] + Pyruvate [cytosol] | several | - | - | -
ATP synthase (four protons for one ATP) | Phosphate [cytosol] + 4 H+ [extracellular space] + ADP [cytosol] ⇌ 3 H+ [cytosol] + H2O [cytosol] + ATP [cytosol] | several | 3.6.3.14, 7.1.2.2 | 206201 and 206202 and 206203 and 206204 and 206205 and 206206 and 206207 and 206347 and 206348 and (206350) | -
glyceraldehyde ferredoxin oxidoreductase | Oxidizedferredoxin + H2O + Glyceraldehyde3-phosphate → Reducedferredoxin + 3-Phosphoglycerate + 3 H+ | cytosol | 1.2.7.5 | 206111 or 206619 | -
rnf (Ferredoxin-NAD(+) reductase | Reducedferredoxin [cytosol] + 2 H+ [cytosol] + NAD [cytosol] ⇌ Oxidizedferredoxin [cytosol] + H+ [extracellular space] + NADH [cytosol] | several | - | 208298 and 208299 and 208299 and 208300 and 208301 and 208302 and 208303 | -
Hdr/Flox | Reducedferredoxin + 2 NAD + Cytochrome-C-ox ⇌ Oxidizedferredoxin + 2 NADH + DsrC(ox) | cytosol | - | 207889 and 207890 and 207891 and 207892 and 207893 and 207894 and 207895 | -
Coo Hydrogenase | Reducedferredoxin [cytosol] + 4 H+ [cytosol] + Menaquinol 8 [cytosol] ⇌ Oxidizedferredoxin [cytosol] + 2 H+ [extracellular space] + Menaquinone 8 [cytosol] + 2 H2 [extracellular space] | several | - | 207772 and 207774 and 207775 and 207776 and 207777 and 207778 | -
glyceraldehyde ferredoxin oxidoreductase | Oxidizedferredoxin [cytosol] + H2O [cytosol] + D-Glyceraldehyde [cytosol] → Reducedferredoxin [cytosol] + 3 H+ [extracellular space] + Glycerate [cytosol] | several | 1.2.7.5 | (206111) or (206619) | -
QMOa | Reducedferredoxin [cytosol] + 2 APS [cytosol] + 4 H+ [cytosol] + Menaquinol 8 [cytosol] ⇌ 2 Sulfite [cytosol] + Oxidizedferredoxin [cytosol] + 2 H+ [extracellular space] + Menaquinone 8 [cytosol] + 2 AMP [cytosol] | several | 1.8.99.2 | 206273 and 206274 and 206275 and 206276 and 206277 | -
Sulfite Reductase (DsrABC) | Sulfite + H+ + 3 Cytochrome-C-ox ⇌ H2S + 3 H2O + 3 DsrC(ox) | cytosol | - | 209338 and 209339 and 208282 | -
H2S transport | H2S [cytosol] → H2S [extracellular space] | several | - | - | -
L-Lactate dehydrogenase (menaquinone) | L-Lactate + DsrC(ox) → Pyruvate + Cytochrome-C-ox | cytosol | 1.1.2.3 | (208541 and 208542) or 209544 or 208290 or 209186 | -
Hmc | Menaquinone 8 [cytosol] + Cytochrome c3+ [extracellular space] + 1.5 Cytochrome-C-ox [cytosol] ⇌ Cytochrome c2+ [extracellular space] + H+ [cytosol] + Menaquinol 8 [cytosol] + 1.5 DsrC(ox) [cytosol] | several | - | 209475 and 209474 and 209473 and 209472 and 209471 and 209470 | -
QRC | 2 Cytochrome c2+ [extracellular space] + 2 H+ [cytosol] + Menaquinone 8 [cytosol] → Menaquinol 8 [cytosol] + 2 Cytochrome c3+ [extracellular space] | several | - | 206116 and 206117 and 206118 and 11399161 | -
Formate:NAD+ oxidoreductase | 2 Cytochrome c3+ + Formate → 2 Cytochrome c2+ + H+ + CO2 | extracellular space | 1.17.1.9, 1.2.1.2 | (209531 and 209532) or (208320 and 208319 and 208318) | -
DsrMJKOP_cytc3 | 2 Cytochrome c2+ [extracellular space] + 2 H+ [cytosol] + DsrC(ox) [cytosol] → 2 Cytochrome c3+ [extracellular space] + Cytochrome-C-ox [cytosol] | several | - | 408312 and 206730 and 206729 and 206728 and 206727 | - Closed in the default model.
Tmc | 2 Cytochrome c3+ [extracellular space] + Cytochrome-C-ox [cytosol] ⇌ 2 Cytochrome c2+ [extracellular space] + 2 H+ [cytosol] + DsrC(ox) [cytosol] | several | - | 209197 and 209198 and 209199 and 209200 | -
DsrMJKOPmix | 2 Cytochrome c2+ [extracellular space] + 4 H+ [cytosol] + DsrC(ox) [cytosol] → 2 H+ [extracellular space] + 2 Cytochrome c3+ [extracellular space] + Cytochrome-C-ox [cytosol] | several | - | 408312 and 206730 and 206729 and 206728 and 206727 | - Closed in the default model.
DsrMJKOP_mql | 2 H+ [cytosol] + Menaquinol 8 [cytosol] + DsrC(ox) [cytosol] → 2 H+ [extracellular space] + Menaquinone 8 [cytosol] + Cytochrome-C-ox [cytosol] | several | - | 408312 and 206730 and 206729 and 206728 and 206727 | -